AGORA2 Bifidobacterium longum subsp longum 1 6B: Vitamin B6 metabolism
Organism: Bifidobacterium longum subsp longum 1 6B
8 reactions and 12 genes.

1. Erythrose 4-phosphate dehydrogenase (E4PD), EC 1.2.1.72
   D-Erythrose 4-phosphate + H2O + NAD+ <-> 4-Phospho-D-erythronate + 2 H+ + NADH  (cytosol)
   Genes: 1161744.3.379.peg

2. Erythronate 4-phosphate (4per) dehydrogenase (PERD), EC 1.1.1.290
   4-Phospho-D-erythronate + NAD+ <-> H+ + NADH + 2-Oxo-3-hydroxy-4-phosphobutanoate  (cytosol)
   Genes: 1161744.3.1928_4.peg or 1161744.3.901_4.peg

3. O-Phospho-4-hydroxy-L-threonine:2-oxoglutarate aminotransferase (OHPBAT), EC 2.6.1.52
   L-glutamate + 2-Oxo-3-hydroxy-4-phosphobutanoate <-> 2-Oxoglutarate + O-Phospho-4-hydroxy-L-threonine  (cytosol)
   Genes: 1161744.3.473.peg

4. 4-Hydroxy-L-threonine synthase (4HTHRS), EC 4.2.3.1
   H2O + O-Phospho-4-hydroxy-L-threonine -> 4-Hydroxy-L-threonine + phosphate  (cytosol)
   Genes: HMPREF1313_RS10350 or WP_050491725.1

5. Pyridoxine biosynthesis glutamine amidotransferase (PLPS), EC 2.4.2.-
   Glyceraldehyde 3-phosphate + L-glutamine + D-ribulose 5-phosphate(2-) -> L-glutamate + 3 H2O + H+ + phosphate + Pyridoxal 5-phosphate  (cytosol)
   Genes: HMPREF1313_RS01330 or HMPREF1313_RS01335

6. Pyridoxamine Kinase (PYDAMK), EC 2.7.1.35
   ATP + Pyridoxamine -> ADP + H+ + Pyridoxamine 5-phosphate  (cytosol)
   Genes: HMPREF1313_RS08320 or (HMPREF1313_RS02470 or WP_007056291.1)

7. Pyridoxal Kinase (PYDXK), EC 2.7.1.35
   ATP + Pyridoxal -> ADP + H+ + Pyridoxal 5-phosphate  (cytosol)
   Genes: 1161744.3.577_11.peg

8. Pyridoxine Kinase (PYDXNK), EC 2.7.1.35
   ATP + Pyridoxine -> ADP + H+ + Pyridoxine 5-phosphate  (cytosol)
   Genes: HMPREF1313_RS08320 or (HMPREF1313_RS02470 or WP_007056291.1)